# Cardiolipin Biosynthesis CL(16:1(9Z)/18:2(9Z,12Z)/18:2(9Z,12Z)/22:0) (SMP0098929, PW099952)

Organism: Drosophila melanogaster
Category: Metabolite Pathway / Metabolic

## Reactions
1. NADH + Dihydroxyacetone phosphate + Hydrogen Ion => NAD + Glycerol 3-phosphate; enzyme: Glycerol-3-phosphate dehydrogenase [NAD(+)], cytoplasmic (Gpdh)
2. Palmitoleyl-CoA + Glycerol 3-phosphate => Coenzyme A + LPA(16:1(9Z)/0:0); enzyme: BcDNA.GH07066 (mino)
3. Linoleoyl-CoA + LPA(16:1(9Z)/0:0) => Coenzyme A + PA(16:1(9Z)/18:2(9Z,12Z)); enzyme: 1-acyl-sn-glycerol-3-phosphate acyltransferase (Agpat1)
4. Transport: PA(16:1(9Z)/18:2(9Z,12Z)) [Mitochondrial Outer Membrane] => PA(16:1(9Z)/18:2(9Z,12Z)) [Mitochondrial Inner Membrane]
5. PA(16:1(9Z)/18:2(9Z,12Z)) + Cytidine triphosphate => Pyrophosphate + CDP-DG(16:1(9Z)/18:2(9Z,12Z)); enzyme: Phosphatidate cytidylyltransferase (CdsA-RA); EC 2.7.7.41
6. CDP-DG(16:1(9Z)/18:2(9Z,12Z)) + Glycerol 3-phosphate => Cytidine monophosphate + PGP(16:1(9Z)/18:2(9Z,12Z)); enzyme: CDP-diacylglycerol--glycerol-3-phosphate 3-phosphatidyltransferase (PL D); EC 2.7.8.5
7. Water + PGP(16:1(9Z)/18:2(9Z,12Z)) => PG(16:1(9Z)/18:2(9Z,12Z)) + Phosphate; enzyme: Phosphatidylglycerophosphatase and protein-tyrosine phosphatase 1 (PTPMT1)
8. PG(16:1(9Z)/18:2(9Z,12Z)) + CDP-DG(18:2(9Z,12Z)/22:0) => Cytidine monophosphate + CL(16:1(9Z)/18:2(9Z,12Z)/18:2(9Z,12Z)/22:0); enzyme: Probable cardiolipin synthase (CMP-forming) (CLS)

## Linked pathways
Glycolysis via Dihydroxyacetone phosphate

## Proteins
Phosphatidate cytidylyltransferase (CdsA-RA, B6IDT4); BcDNA.GH07066 (mino, Q9Y137); 1-acyl-sn-glycerol-3-phosphate acyltransferase (Agpat1, Q9VYJ4); Glycerol-3-phosphate dehydrogenase [NAD(+)], cytoplasmic (Gpdh, Q9VML0); CDP-diacylglycerol--glycerol-3-phosphate 3-phosphatidyltransferase (PL D, Q9VE36); Phosphatidylglycerophosphatase and protein-tyrosine phosphatase 1 (PTPMT1, Q9VCI6); Probable cardiolipin synthase (CMP-forming) (CLS, Q9VBN4)

## Metabolites
CDP-DG(16:1(9Z)/18:2(9Z,12Z)); CDP-DG(18:2(9Z,12Z)/22:0); CL(16:1(9Z)/18:2(9Z,12Z)/18:2(9Z,12Z)/22:0); Coenzyme A; Cytidine monophosphate; Cytidine triphosphate; Dihydroxyacetone phosphate; Glycerol 3-phosphate; Hydrogen Ion; LPA(16:1(9Z)/0:0); Linoleoyl-CoA; NAD; NADH; PA(16:1(9Z)/18:2(9Z,12Z)); PG(16:1(9Z)/18:2(9Z,12Z)); PGP(16:1(9Z)/18:2(9Z,12Z)); Palmitoleyl-CoA; Phosphate; Pyrophosphate; Water

## Description
Cardiolipin (CL) is an important component of the inner mitochondrial membrane where it constitutes about 20% of the total lipid composition. It is essential for the optimal function of numerous enzymes that are involved in mitochondrial energy metabolism (Wikipedia). Cardiolipin biosynthesis occurs mainly in the mitochondria, but there also exists an alternative synthesis route for CDP-diacylglycerol that takes place in the endoplasmic reticulum. This second route may supplement this pathway. All membrane-localized enzymes are coloured dark green in the image. First, dihydroxyacetone phosphate (or glycerone phosphate) from glycolysis is used by the cytosolic enzyme glycerol-3-phosphate dehydrogenase [NAD(+)] to synthesize sn-glycerol 3-phosphate. Second, the mitochondrial outer membrane enzyme glycerol-3-phosphate acyltransferase esterifies an acyl-group to the sn-1 position of sn-glycerol 3-phosphate to form 1-acyl-sn-glycerol 3-phosphate (lysophosphatidic acid or LPA). Third, the enzyme 1-acyl-sn-glycerol-3-phosphate acyltransferase converts LPA into phosphatidic acid (PA or 1,2-diacyl-sn-glycerol 3-phosphate) by esterifying an acyl-group to the sn-2 position of the glycerol backbone. PA is then transferred to the inner mitochondrial membrane to continue cardiolipin synthesis. Fourth, magnesium-dependent phosphatidate cytidylyltransferase catalyzes the conversion of PA into CDP-diacylglycerol. Fifth, CDP-diacylglycerol--glycerol-3-phosphate 3-phosphatidyltransferase synthesizes phosphatidylglycerophosphate (PGP). Sixth, phosphatidylglycerophosphatase and protein-tyrosine phosphatase dephosphorylates PGP to form phosphatidylglycerol (PG). Last, cardiolipin synthase catalyzes the synthesis of cardiolipin by transferring a phosphatidyl group from a second CDP-diacylglycerol to PG. It requires a divalent metal cation cofactor.

## References
PMID 21676256, PMID 22409430, PMID 21985965, PMID 10731132, PMID 12537568, PMID 12537572